One subsystem of Path2Models BMID000000141082, a genome-scale metabolic model of Melissococcus plutonius (strain ATCC 35311 / CIP 104052 / LMG 20360 / NCIMB 702443): 12 reactions and 14 genes.
The model assigns no subsystems; reactions are grouped by the KEGG pathway of their KEGG reaction, so a group may be only a fragment of its pathway. Arrows are two-way because the pipeline did not curate directions.

- Thiamin triphosphate + ADP <-> ATP + Thiamine diphosphate in the intracellular. ATP:thiamine-diphosphate phosphotransferase (EC 2.7.4.15, 2.7.6.2), encoded by MPTP_0252. KEGG R00616.
- H(+) + AMP + Thiamine diphosphate <-> ATP + Thiamine in the intracellular. ATP:thiamine diphosphotransferase (EC 2.7.6.2), encoded by MPTP_0252. KEGG R00619.
- H2O + Thiamine <-> H(+) + 4-amino-5-hydroxymethyl-2-methylpyrimidine + 5-(2-hydroxyethyl)-4-methylthiazole in the intracellular. Thiamin hydrolase (EC 3.5.99.2), encoded by MPTP_0977. KEGG R02133.
- H(+) + ADP + 4-amino-2-methyl-5-phosphonatomethylpyrimidine(2-) <-> ATP + 4-amino-5-hydroxymethyl-2-methylpyrimidine in the intracellular. ATP:4-amino-5-hydroxymethyl-2-methylpyrimidine 5-phosphotransferase (EC 2.7.1.49), encoded by MPTP_0980 or MetaCyc_GH20_980_MONOMER. KEGG R03471.
- H(+) + ADP + 4-methyl-5-(2-phosphonatooxyethyl)thiazole(2-) <-> ATP + 5-(2-hydroxyethyl)-4-methylthiazole in the intracellular. ATP:4-methyl-5-(2-hydroxyethyl)-thiazole 2-phosphotransferase (EC 2.7.1.50), encoded by MPTP_0979 or MetaCyc_GH20_979_MONOMER. KEGG R04448.
- Thiamin triphosphate + H2O <-> H(+) + Thiamine diphosphate + phosphate in the intracellular. Thiamin-triphosphate phosphohydrolase (EC 3.6.1.28), encoded by MPTP_0252. KEGG R00618.
- ATP + thiamine(1+) monophosphate(2-) <-> ADP + Thiamine diphosphate in the intracellular. ATP:thiamin-phosphate phosphotransferase (EC 2.7.4.16), no gene assigned. KEGG R00617.
- L-cysteine zwitterion + [Enzyme]-cysteine <-> L-alanine zwitterion + [Enzyme]-S-sulfanylcysteine in the intracellular. L-cysteine:[ThiI] sulfurtransferase (EC 2.8.1.7), encoded by MPTP_0173 or MPTP_0865 or MPTP_0898 or MPTP_1534. KEGG R07460.
- [Enzyme]-S-sulfanylcysteine + C15813 <-> C15814 in the intracellular. R07461, encoded by MPTP_0174. KEGG R07461.
- 2-Methyl-4-amino-5-hydroxymethylpyrimidine diphosphate + ADP <-> ATP + 4-amino-2-methyl-5-phosphonatomethylpyrimidine(2-) in the intracellular. ATP:4-amino-2-methyl-5-phosphomethylpyrimidine phosphotransferase (EC 2.7.4.7), encoded by MPTP_0980 or MetaCyc_GH20_980_MONOMER or MetaCyc_GH20_1241_MONOMER. KEGG R04509.
- H(+) + 2-Methyl-4-amino-5-hydroxymethylpyrimidine diphosphate + 4-methyl-5-(2-phosphonatooxyethyl)thiazole(2-) <-> diphosphate(3-) + thiamine(1+) monophosphate(2-) in the intracellular. 2-methyl-4-amino-5-hydroxymethylpyrimidine-diphosphate:4-methyl-5-(2-phosphoethyl)-thiazole 2-methyl-4-aminopyridine-5-methenyltransferase (EC 2.5.1.3), encoded by MPTP_0981 or MetaCyc_GH20_981_MONOMER. KEGG R03223.
- H(+) + pyruvate + D-glyceraldehyde 3-phosphate <-> CO(2) + 1-deoxy-D-xylulose 5-phosphate(2-) in the intracellular. 1-Deoxy-D-xylulose-5-phosphate pyruvate-lyase (carboxylating) (EC 2.2.1.7), no gene assigned. KEGG R05636.

Genes: MPTP_0252, MPTP_0977, MPTP_0174, MPTP_0173, MPTP_0865, MPTP_0898, MPTP_1534, MPTP_0979, MetaCyc_GH20_979_MONOMER, MPTP_0980, MetaCyc_GH20_980_MONOMER, MetaCyc_GH20_1241_MONOMER, MPTP_0981, MetaCyc_GH20_981_MONOMER

Subsystem: Thiamine metabolism